EMBL GEMs Corynebacterium halotolerans 307 CHAL: Histidine metabolism
Organism: Corynebacterium halotolerans 307 CHAL
10 reactions and 12 genes.
The model file names no subsystems; reactions are grouped by the subsystem or pathway that their identifiers have in BiGG, VMH, KEGG or MetaCyc, so a group may be only a fragment of its pathway.

1. Phosphoribosylpyrophosphate synthetase, EC 2.7.6.1
   ATP + Alpha-D-Ribose 5-phosphate ⇌ AMP + H+ + 5-Phospho-alpha-D-ribose 1-diphosphate  (cytosol)
   Genes: WP_048741356.1

2. ATP phosphoribosyltransferase, EC 2.4.2.17
   ATP + 5-Phospho-alpha-D-ribose 1-diphosphate → Diphosphate + 1-(5-Phosphoribosyl)-ATP  (cytosol)
   Genes: WP_048743906.1

3. Phosphoribosyl-ATP pyrophosphatase, EC 3.6.1.31
   H2O + 1-(5-Phosphoribosyl)-ATP → H+ + Diphosphate + 1-(5-Phosphoribosyl)-AMP  (cytosol)
   Genes: WP_048743909.1

4. Phosphoribosyl-AMP cyclohydrolase, EC 3.5.4.19
   H2O + 1-(5-Phosphoribosyl)-AMP → 1-(5-Phosphoribosyl)-5-[(5-phosphoribosylamino)methylideneamino]imidazole-4-carboxamide  (cytosol)
   Genes: WP_048744466.1

5. 1-(5-phosphoribosyl)-5-[(5-phosphoribosylamino)methylideneamino)imidazole-4-carboxamide isomerase, EC 5.3.1.16
   1-(5-Phosphoribosyl)-5-[(5-phosphoribosylamino)methylideneamino]imidazole-4-carboxamide ⇌ 5-[(5-phospho-1-deoxyribulos-1-ylamino)methylideneamino]-1-(5-phosphoribosyl)imidazole-4-carboxamide  (cytosol)
   Genes: WP_048744473.1

6. Imidazole-glycerol-3-phosphate synthase, EC 4.1.3.-
   L-Glutamine + 5-[(5-phospho-1-deoxyribulos-1-ylamino)methylideneamino]-1-(5-phosphoribosyl)imidazole-4-carboxamide → 5-Amino-1-(5-Phospho-D-ribosyl)imidazole-4-carboxamide + D-erythro-1-(Imidazol-4-yl)glycerol 3-phosphate + L-Glutamate + H+  (cytosol)
   Genes: WP_048744468.1

7. Imidazoleglycerol-phosphate dehydratase, EC 4.2.1.19
   D-erythro-1-(Imidazol-4-yl)glycerol 3-phosphate → H2O + 3-(Imidazol-4-yl)-2-oxopropyl phosphate  (cytosol)
   Genes: WP_048744481.1

8. Histidinol-phosphate transaminase, EC 2.6.1.9
   L-Glutamate + 3-(Imidazol-4-yl)-2-oxopropyl phosphate → 2-Oxoglutarate + L-Histidinol phosphate  (cytosol)
   Genes: WP_048741746.1 or WP_048743258.1 or WP_082144646.1

9. Histidinol-phosphatase, EC 3.1.3.15
   H2O + L-Histidinol phosphate → L-Histidinol + Phosphate  (cytosol)
   Genes: WP_048741279.1

10. Histidinol dehydrogenase, EC 1.1.1.23
   H2O + L-Histidinol + 2 NAD+ → 3 H+ + L-Histidine + 2 NADH  (cytosol)
   Genes: WP_048744482.1

Genes: WP_048743906.1, WP_048744482.1, WP_048741279.1, WP_048741746.1, WP_048743258.1, WP_082144646.1, WP_048744468.1, WP_048744481.1, WP_048744466.1, WP_048743909.1, WP_048744473.1, WP_048741356.1